AGORA2 Bacillus thuringiensis BMB171: Biotin metabolism
Organism: Bacillus thuringiensis BMB171
15 reactions and 8 genes.

1. 8-amino-7-oxononanoate synthase, EC 2.3.1.47
   L-alanine + H+ + Pimeloyl-CoA ⇌ 8-Amino-7-oxononanoate + CO2 + CoA  (cytosol)

2. adenosylmethionine-8-amino-7-oxononanoate transaminase, EC 2.6.1.62
   8-Amino-7-oxononanoate + S-Adenosyl-L-methionine ⇌ S-Adenosyl-4-methylthio-2-oxobutanoate + 7,8-Diaminononanoate  (cytosol)
   Genes: 714359.3.1551.peg or 714359.3.4050.peg

3. dethiobiotin synthase, EC 6.3.3.3
   ATP + CO2 + 7,8-Diaminononanoate → ADP + Dethiobiotin + 3 H+ + phosphate  (cytosol)
   Genes: 714359.3.4049.peg

4. Biotin synthase, EC 2.8.1.6
   S-Adenosyl-L-methionine + Dethiobiotin + Sulfur → Biotin + 5-Deoxyadenosine + H+ + L-methionine  (cytosol)
   Genes: 714359.3.4045.peg

5. biotin-carboxyl-carrier-protein:carbon-dioxide ligase (ADP-forming)
   Holocarboxylase (biotin covalent bound to Lys residue of apoC) + ATP + Bicarbonate → ADP + Carboxybiotin-carboxyl-carrier protein + H+ + phosphate  (cytosol)
   Genes: BMB171_RS20815 and BMB171_RS20810 and unknown gene and BMB171_RS07770

6. Malonyl-CoA methyltransferase BioC, EC 2.1.1.197
   S-Adenosyl-L-methionine + Malonyl-CoA → S-Adenosyl-L-homocysteine + Malonyl-CoA methyl ester  (cytosol)

7. Malonyl-CoA condensation catalyzed by FabH
   H+ + Malonyl-[acyl-carrier protein] + Malonyl-CoA methyl ester → 3-ketoglutaryl-ACP methyl ester + CO2 + CoA  (cytosol)

8. 3-ketoacyl-ACP-reductase (FabG)
   3-ketoglutaryl-ACP methyl ester + H+ + NADPH → 3-hydroxyglutaryl-ACP methyl ester + NADP+  (cytosol)

9. 3-hydroxyacyl-ACP-dehydratase (FabZ)
   3-hydroxyglutaryl-ACP methyl ester → Enoylglutaryl-ACP methyl ester + H2O  (cytosol)

10. Enoyl-ACP-reductase (FabI)
   Enoylglutaryl-ACP methyl ester + H+ + NADPH → Glutaryl-ACP methyl ester + NADP+  (cytosol)

11. Glutaryl-ACP condensation catalyzed by FabB or FabF
   Glutaryl-ACP methyl ester + H+ + Malonyl-[acyl-carrier protein] → 3-ketopimeloyl-ACP methyl ester + acyl carrier protein + CO2  (cytosol)

12. 3-ketoacyl-ACP-reductase (FabG)
   3-ketopimeloyl-ACP methyl ester + H+ + NADPH → 3-hydroxypimeloyl-ACP methyl ester + NADP+  (cytosol)

13. 3-hydroxyacyl-ACP-dehydratase (FabZ)
   3-hydroxypimeloyl-ACP methyl ester → Enoylpimeloyl-ACP methyl ester + H2O  (cytosol)

14. Enoyl-ACP-reductase (FabI)
   Enoylpimeloyl-ACP methyl ester + H+ + NADPH → NADP+ + Pimeloyl-ACP methyl ester  (cytosol)

15. Cleavage of ester from pimeloyl-ACP methyl ester (BioH), EC 3.1.1.85
   H2O + Pimeloyl-ACP methyl ester → H+ + methanol + Pimeloyl-ACP  (cytosol)
   Genes: 714359.3.4047_4.peg

Genes: 714359.3.1551.peg, 714359.3.4050.peg, BMB171_RS20815, BMB171_RS20810, BMB171_RS07770, 714359.3.4045.peg, 714359.3.4049.peg, 714359.3.4047_4.peg